One subsystem of AGORA2 Escherichia coli 180600, a genome-scale metabolic model of Escherichia coli 180600, version 2.01: 17 reactions and 24 genes.

- 5-amino-1-(5-phospho-D-ribosyl)imidazole-4-carboxylate + H+ => 5-amino-1-(5-phospho-D-ribosyl)imidazole + CO2 in the cytosol. 5aizc decarboxylase (EC 4.1.1.21), encoded by (EC180600_RS04320 and EC180600_RS04325) or EC180600_RS04320 or EC180600_RS04325.
- 5-Hydroxyisourate + H2O <=> 5-Hydroxy-2-oxo-4-ureido-2,5-dihydro-1H-imidazole-5-carboxylate + H+ in the cytosol. 5-Hydroxyisourate amidohydrolase, encoded by EC180600_RS07665 or WP_001746794.1.
- Adenosine + H2O + H+ => Inosine + Ammonium in the cytosol. Adenosine Deaminase (EC 3.5.4.4), encoded by EC180600_RS10365 or WP_000567478.1.
- Inosine + phosphate <=> Hypoxanthine + alpha-D-Ribose 1-phosphate in the cytosol. Purine-Nucleoside Phosphorylase (Inosine) (EC 2.4.2.1, 2.4.2.15), encoded by EC180600_RS25725 or EC180600_RS14535 or (WP_000224877.1 or WP_001363348.1).
- Deoxyinosine + phosphate <=> 2-Deoxy-D-ribose 1-phosphate + Hypoxanthine in the cytosol. Purine-Nucleoside Phosphorylase (Deoxyinosine) (EC 2.4.2.1, 2.4.2.4), encoded by EC180600_RS25725 or EC180600_RS14535 or (WP_000224877.1 or WP_001363348.1).
- 2-deoxyadenosine + phosphate <=> 2-Deoxy-D-ribose 1-phosphate + Adenine in the cytosol. Purine-Nucleoside Phosphorylase (Deoxyadenosine) (EC 2.4.2.1), encoded by EC180600_RS25725 or EC180600_RS14535 or (WP_001363348.1 or WP_000224877.1).
- Deoxyguanosine + phosphate <=> 2-Deoxy-D-ribose 1-phosphate + Guanine in the cytosol. Purine-Nucleoside Phosphorylase (Deoxyguanosine) (EC 2.4.2.1, 2.4.2.4), encoded by EC180600_RS25725 or EC180600_RS14535 or (WP_001363348.1 or WP_000224877.1).
- Guanine + H2O + H+ => Ammonium + Xanthine in the cytosol. Guanine Deaminase (EC 3.5.4.3), encoded by (EC180600_RS17555 or WP_001593227.1) or (EC180600_RS10365 or WP_000567478.1).
- Diphosphate + Xanthosine 5-phosphate <=> 5-Phospho-alpha-D-ribose 1-diphosphate + Xanthine in the cytosol. Xanthine phosphoribosyltransferase, reversible (EC 2.4.2.22, 2.4.2.8), encoded by EC180600_RS02495 or EC180600_RS03080 or WP_001291992.1.
- H2O + NAD+ + Xanthine => H+ + NADH + Urate in the cytosol. Xanthine:NAD+ Oxidoreductase (EC 1.17.1.4), encoded by EC180600_RS03190 or (EC180600_RS17470 and EC180600_RS17480 and EC180600_RS17475).
- Guanosine + phosphate <=> Guanine + alpha-D-Ribose 1-phosphate in the cytosol. Purine-Nucleoside Phosphorylase (Guanosine) (EC 2.4.2.1, 2.4.2.15), encoded by EC180600_RS25725 or EC180600_RS14535 or (WP_001363348.1 or WP_000224877.1).
- Nebularine + phosphate <=> Purine + alpha-D-Ribose 1-phosphate in the cytosol. Purine nucleoside:orthophosphate ribosyltransferase, encoded by WP_001363348.1 or WP_000224877.1.
- Adenosine + H2O => Adenine + D-ribose in the cytosol. adenosine hydrolase (EC 3.2.2.8), encoded by EC180600_RS01975 or EC180600_RS13240.
- Allantoin + H2O => allantoate + H+ in the cytosol. allantoinase (EC 3.5.2.5), encoded by EC180600_RS04270.
- H2O + IMP => Inosine + phosphate in the cytosol. 5-Nucleotidase (IMP) (EC 3.1.3.5, 3.1.3.99), encoded by EC180600_RS04145.
- NAD+ + (-)-Ureidoglycolate => H+ + NADH + Oxalureate in the cytosol. ureidoglycolate dehydrogenase (EC 1.1.1.154), encoded by EC180600_RS04295 or EC180600_RS04295.
- NADP+ + (-)-Ureidoglycolate <=> H+ + NADPH + Oxalureate in the cytosol. (S)-urdglyc[c]:nad[c]P+ oxidoreductase (EC 1.1.1.154), encoded by EC180600_RS04295 or EC180600_RS04295.

Subsystem: Purine catabolism